Biosynthesis of unsaturated fatty acids in an organism or community that the file does not name
Subsystem of 1496.2545.PATRIC.KEGGprot.bhi (csbl/cdifficile_diet_interactions), a genome-scale metabolic model of an organism or community that the file does not name. It holds 11 reactions and 5 genes.
The model file names no subsystems; reactions are grouped by the subsystem or pathway that their identifiers have in BiGG, VMH, KEGG or MetaCyc, so a group may be only a fragment of its pathway.
The model names genes by KEGG entries, such as cdc:CD196_2416. These are probably homologs, not this organism's own genes.

- 3-Oxostearoyl-CoA + NADPH + H+ ⇌ 3-Hydroxystearoyl-CoA + NADP in the cytosol. rxn07573 (EC 1.1.1.-), encoded by cdc:CD196_2416 or dwd:DSCW_59070 or bhy:BHWA1_00910 or cdc:CD196_1042.
- (5Z,8Z,11Z,14Z,17Z)-Icosapentaenoyl-CoA + H2O → Eicosapentaenoic acid + CoA + H+ in the cytosol. rxn11714 (EC 3.1.2.2), encoded by rst:ATY39_10555.
- 8,11,14-Icosatrienoyl-CoA + H2O → 8,11,14-Icosatrienoate + CoA + H+ in the cytosol. rxn11717 (EC 3.1.2.2), encoded by rst:ATY39_10555.
- Icosanoyl-CoA + H2O → Arachidic acid + CoA + H+ in the cytosol. Arachidoyl-Coa Hydrolase (EC 3.1.2.2), encoded by rst:ATY39_10555.
- Oleoyl-CoA + H2O → Oleate + CoA + H+ in the cytosol. Oleoyl-CoA hydrolase (EC 3.1.2.-, 3.1.2.2), encoded by rst:ATY39_10555.
- alpha-Linolenoyl-CoA + H2O → Linolenate + CoA + H+ in the cytosol. rxn11713 (EC 3.1.2.2), encoded by rst:ATY39_10555.
- strcoa + H2O → ocdca + CoA + H+ in the cytosol. Stearoyl-CoA hydrolase (EC 3.1.2.2), encoded by rst:ATY39_10555.
- (4Z,7Z,10Z,13Z,16Z,19Z)-Docosahexaenoyl-CoA + H2O → Docosahexaenoic acid + CoA + H+ in the cytosol. rxn11715 (EC 3.1.2.2), encoded by rst:ATY39_10555.
- Linoleoyl-CoA + H2O → Linoleate + CoA + H+ in the cytosol. LINOLEOYL-RXN (EC 3.1.2.-, 3.1.2.2), encoded by rst:ATY39_10555.
- gamma-Linolenoyl-CoA + H2O → Gamolenic acid + CoA + H+ in the cytosol. rxn11716 (EC 3.1.2.2), encoded by rst:ATY39_10555.
- Arachidonyl-CoA + H2O → Arachidonate + CoA + H+ in the cytosol. R08183 (EC 3.1.2.2), encoded by rst:ATY39_10555.